Pathway: Fatty acid degradation - Gemella sp. ND 6198
KEGG pathway geq00071
Organism: Gemella sp. ND 6198 (Prokaryotes > Bacteria > Bacilli > Gemella)
The steps and any description are KEGG's general ones. This genome's genes are matched to them by orthology.
Only part of this genome's gene assignments is listed here.
Class: Metabolism > Lipid metabolism

## Reactions
- 3-Oxohexanoyl-CoA <=> Butanoyl-CoA + Acetyl-CoA. Acetyl-CoA + Butanoyl-CoA <=> CoA + 3-Oxohexanoyl-CoA (R01177, EC 2.3.1.9). Catalysed by acetyl-CoA C-acetyltransferase: CG018_01930.
- Acetoacetyl-CoA <=> Acetyl-CoA. 2 Acetyl-CoA <=> CoA + Acetoacetyl-CoA (R00238, EC 2.3.1.9). Catalysed by acetyl-CoA C-acetyltransferase: CG018_01930.
- Primary alcohol <=> Aldehyde. Primary alcohol + NAD+ <=> Aldehyde + NADH + H+ (R00623, EC 1.1.1.1). Catalysed by acetaldehyde dehydrogenase / alcohol dehydrogenase: CG018_03070, CG018_03105.
- Aldehyde <=> Fatty acid. Aldehyde + NAD+ + H2O <=> Fatty acid + NADH + H+ (R00631, EC 1.2.1.3). Catalysed by aldehyde dehydrogenase (NAD+): CG018_07065.
